Cysteine Metabolism in Corynebacterium halotolerans 307 CHAL
Subsystem of EMBL GEMs Corynebacterium halotolerans 307 CHAL, a genome-scale metabolic model of Corynebacterium halotolerans 307 CHAL. It holds 7 reactions and 9 genes.
The model file names no subsystems; reactions are grouped by the subsystem or pathway that their identifiers have in BiGG, VMH, KEGG or MetaCyc, so a group may be only a fragment of its pathway.

- Cys-Gly + H2O => L-Cysteine + Glycine in the cytosol. Alanyl aminopeptidase (cys-gly) (EC 3.4.13.18), encoded by WP_048739396.1 or WP_048742236.1.
- ATP + GTP + H2O + Sulfate => Adenosine 5'-phosphosulfate + GDP + Phosphate + Diphosphate in the cytosol. Sulfate adenyltransferase (EC 2.7.7.4), encoded by WP_048740066.1 or (WP_048739745.1 and WP_048739747.1).
- Adenosine 5'-phosphosulfate + ATP => ADP + H+ + 3'-Phosphoadenylyl sulfate in the cytosol. Adenylyl-sulfate kinase (EC 2.7.1.25), encoded by WP_048739745.1 and WP_048739747.1.
- 3'-Phosphoadenylyl sulfate + Reduced thioredoxin => 2 H+ + Adenosine 3',5'-bisphosphate + Sulfite + Oxidized thioredoxin in the cytosol. Phosphoadenylyl-sulfate reductase (thioredoxin) (EC 1.8.4.8), encoded by WP_048739743.1.
- H2O + Adenosine 3',5'-bisphosphate => AMP + Phosphate in the cytosol. 3',5'-bisphosphate nucleotidase (EC 3.1.3.7), encoded by WP_048740440.1.
- Acetyl-CoA + L-Serine <=> O-Acetyl-L-serine + Coenzyme A in the cytosol. Serine O-acetyltransferase (EC 2.3.1.30), encoded by WP_048742509.1.
- O-Acetyl-L-serine + Hydrogen sulfide => Acetate + L-Cysteine + H+ in the cytosol. Cysteine synthase (EC 2.5.1.65), encoded by WP_048742507.1.

Genes: WP_048739745.1, WP_048739747.1, WP_048739396.1, WP_048742236.1, WP_048740440.1, WP_048742507.1, WP_048739743.1, WP_048740066.1, WP_048742509.1